156978.6 (emmamglass/ProbioticsAndWomensHealth): Glucosinolate biosynthesis
Organism: Corynebacterium imitans
6 reactions and 1 gene.
The model file names no subsystems; reactions are grouped by the subsystem or pathway that their identifiers have in BiGG, VMH, KEGG or MetaCyc, so a group may be only a fragment of its pathway.
Gene identifiers with a prefix, such as cii:CIMIT_05420, appear to be sequence matches in KEGG and can belong to other species.

reaction | equation | compartment | EC | gene rule | PMID
rxn13975_c: 2-(2'-methylthio)ethylmalate hydroxymutase | 2-(2'-Methylthio)ethylmalate <=> 3-(2'-Methylthio)ethylmalate | cytosol | 5.4.4.- | cii:CIMIT_05420 | -
rxn14156_c: 2-(3'-methylthio)heptylmalate hydroxymutase | 2-(7'-Methylthio)heptylmalate <=> 3-(7'-Methylthio)heptylmalate | cytosol | 5.4.4.- | cii:CIMIT_05420 | -
rxn14059_c: 2-(3'-methylthio)butylmalate hydroxymutase | 2-(4'-Methylthio)butylmalate <=> 3-(4'-Methylthio)butylmalate | cytosol | 5.4.4.- | cii:CIMIT_05420 | -
rxn14278_c: 2-(3'-methylthio)pentylmalate hydroxymutase | 2-(5'-Methylthio)pentylmalate <=> 3-(5'-Methylthio)pentylmalate | cytosol | 5.4.4.- | cii:CIMIT_05420 | -
rxn13995_c: 2-(3'-methylthio)hexylmalate hydroxymutase | 2-(6'-Methylthio)hexylmalate <=> 3-(6'-Methylthio)hexylmalate | cytosol | 5.4.4.- | cii:CIMIT_05420 | -
rxn14248_c: 2-(3'-methylthio)propylmalate hydroxymutase | 2-(3'-Methylthio)propylmalate <=> 3-(3'-Methylthio)propylmalate | cytosol | 5.4.4.- | cii:CIMIT_05420 | -